One subsystem of Lactobacillus silagei JCM 19001 (Tjmoutinho/Lactobacillus), a genome-scale metabolic model of Secundilactobacillus silagei JCM 19001: 10 reactions and 10 genes.
The model file names no subsystems; reactions are grouped by the subsystem or pathway that their identifiers have in BiGG, VMH, KEGG or MetaCyc, so a group may be only a fragment of its pathway.

1. ATP:2-amino-4-hydroxy-6-hydroxymethyl-7,8-dihydropteridine 6'-pyrophosphotransferase, EC 2.7.6.3
   ATP + 6-hydroxymethyl dihydropterin ⇌ AMP + H+ + 2-Amino-4-hydroxy-6-hydroxymethyl-7-8-dihydropteridinediphosphate  (cytosol)
   Genes: 1302250_._3_._peg_._1266

2. 2-amino-4-hydroxy-6-hydroxymethyl-7,8-dihydropteridine-diphosphate:4-aminobenzoate 2-amino-4-hydroxydihydropteridine-6-methenyltransferase, EC 2.5.1.15
   ABEE + 2-Amino-4-hydroxy-6-hydroxymethyl-7-8-dihydropteridinediphosphate → PPi + H+ + Dihydropteroate  (cytosol)
   Genes: (1302250_._3_._peg_._1260 or 1302250_._3_._peg_._1261) or 1302250_._3_._peg_._1254

3. 2-amino-4-hydroxy-6-hydroxymethyl-7,8-dihydropteridine:4-aminobenzoate 2-amino-4-hydroxydihydropteridine-6-methenyltransferase, EC 2.5.1.15
   ABEE + 6-hydroxymethyl dihydropterin ⇌ H2O + Dihydropteroate  (cytosol)
   Genes: (1302250_._3_._peg_._1260 or 1302250_._3_._peg_._1261) or 1302250_._3_._peg_._1254

4. 7,8-dihydropteroate:L-glutamate ligase (ADP-forming), EC 6.3.2.12, 6.3.2.17
   ATP + L-Glutamate + Dihydropteroate → ADP + Phosphate + H+ + Dihydrofolate  (cytosol)
   Genes: (1302250_._3_._peg_._1263 or 1302250_._3_._peg_._1264 or 1302250_._3_._peg_._553 or 1302250_._3_._peg_._554) and (1302250_._3_._peg_._1263 or 1302250_._3_._peg_._1264 or 1302250_._3_._peg_._553 or 1302250_._3_._peg_._554)

5. chorismate:L-glutamine aminotransferase, EC 2.6.1.85
   L-Glutamine + Chorismate ⇌ L-Glutamate + ADC  (cytosol)
   Genes: 1302250_._3_._peg_._1143

6. Tetrahydrofolate:L-glutamate gamma-ligase (ADP-forming), EC 6.3.2.17
   ATP + L-Glutamate + Tetrahydrofolate → ADP + Phosphate + H+ + THF-L-glutamate  (cytosol)
   Genes: (1302250_._3_._peg_._1263 or 1302250_._3_._peg_._1264 or 1302250_._3_._peg_._553 or 1302250_._3_._peg_._554) and (1302250_._3_._peg_._1263 or 1302250_._3_._peg_._1264 or 1302250_._3_._peg_._553 or 1302250_._3_._peg_._554)

7. GTP 8,9-hydrolase, EC 3.5.4.16
   H2O + GTP → Formamidopyrimidine nucleoside triphosphate  (cytosol)
   Genes: 1302250_._3_._peg_._1265

8. formamidopyrimidine nucleoside triphosphate amidohydrolase, EC 3.5.4.16
   H2O + Formamidopyrimidine nucleoside triphosphate ⇌ Formate + H+ + 2,5-Diaminopyrimidine nucleoside triphosphate  (cytosol)
   Genes: 1302250_._3_._peg_._1265

9. 2,5-Diaminopyrimidine nucleoside triphosphate mutase, EC 3.5.4.16
   2,5-Diaminopyrimidine nucleoside triphosphate ⇌ 2,5-Diamino-6-(5'-triphosphoryl-3',4'-trihydroxy-2'-oxopentyl)- amino-4-oxopyrimidine  (cytosol)
   Genes: 1302250_._3_._peg_._1265

10. 2-Amino-4-hydroxy-6-(erythro-1,2,3-trihydroxypropyl) dihydropteridine triphosphate hydrolase, EC 3.5.4.16
   2,5-Diamino-6-(5'-triphosphoryl-3',4'-trihydroxy-2'-oxopentyl)- amino-4-oxopyrimidine → H2O + 7,8-Dihydroneopterin 3'-triphosphate  (cytosol)
   Genes: 1302250_._3_._peg_._1265

Genes: 1302250_._3_._peg_._1260, 1302250_._3_._peg_._1261, 1302250_._3_._peg_._1254, 1302250_._3_._peg_._1265, 1302250_._3_._peg_._1266, 1302250_._3_._peg_._1143, 1302250_._3_._peg_._1263, 1302250_._3_._peg_._1264, 1302250_._3_._peg_._553, 1302250_._3_._peg_._554

Subsystem: Folate biosynthesis